# Cardiolipin Biosynthesis CL(i-13:0/a-21:0/i-18:0/a-21:0) (SMP0056454, PW057372)

Organism: Homo sapiens
Category: Disease

## Summary
Cardiolipin (CL) is an important component of the inner mitochondrial membrane where it constitutes about 20% of the total lipid composition. It is essential for the optimal function of numerous enzymes that are involved in mitochondrial energy metabolism. (Wikipedia) Cardiolipin biosynthesis occurs mainly in the mitochondria, but there also exists an alternative synthesis route for CDP-diacylglycerol that takes place in the endoplasmic reticulum. This second route may supplement this pathway. All membrane-localized enzymes are coloured dark green in the image. First, dihydroxyacetone phosphate (or glycerone phosphate) from glycolysis is used by the cytosolic enzyme glycerol-3-phosphate dehydrogenase [NAD(+)] to synthesize sn-glycerol 3-phosphate. Second, the mitochondrial outer membrane enzyme glycerol-3-phosphate acyltransferase esterifies an acyl-group to the sn-1 position of sn-glycerol 3-phosphate to form 1-acyl-sn-glycerol 3-phosphate (lysophosphatidic acid or LPA). Third, the enzyme 1-acyl-sn-glycerol-3-phosphate acyltransferase converts LPA into phosphatidic acid (PA or 1,2-diacyl-sn-glycerol 3-phosphate) by esterifying an acyl-group to the sn-2 position of the glycerol backbone. PA is then transferred to the inner mitochondrial membrane to continue cardiolipin synthesis. Fourth, magnesium-dependent phosphatidate cytidylyltransferase catalyzes the conversion of PA into CDP-diacylglycerol. Fifth, CDP-diacylglycerol--glycerol-3-phosphate 3-phosphatidyltransferase synthesizes phosphatidylglycerophosphate (PGP). Sixth, phosphatidylglycerophosphatase and protein-tyrosine phosphatase dephosphorylates PGP to form phosphatidylglycerol (PG). Last, cardiolipin synthase catalyzes the synthesis of cardiolipin by transferring a phosphatidyl group from a second CDP-diacylglycerol to PG. It requires a divalent metal cation cofactor. Newly synthesized cardiolipins undergo remodeling, a process carried out by the enzyme tafazzin. A mutated tafazzin gene disrupts this post-synthetic remodeling and causes Barth syndrome (BTHS), an X-linked human disease (PMID: 16973164). BTHS patients seem to lack acyl specificity and consequently, many potential cardiolipin species can exist (PMID: 16226238).

## Reactions and transport
1. NADH + Dihydroxyacetone phosphate + Hydrogen Ion => NAD + Glycerol 3-phosphate; enzyme: Glycerol-3-phosphate dehydrogenase [NAD(+)], cytoplasmic (GPD1)
2. Isotridecanoyl-CoA + Glycerol 3-phosphate => Coenzyme A + LPA(i-13:0/0:0); enzyme: Glycerol-3-phosphate acyltransferase 1, mitochondrial (GPAM)
3. LPA(i-13:0/0:0) + Anteisoheneicosanoyl-CoA => Coenzyme A + PA(i-13:0/a-21:0); enzyme: 1-acyl-sn-glycerol-3-phosphate acyltransferase epsilon (AGPAT5)
4. Cytidine triphosphate + PA(i-13:0/a-21:0) => Pyrophosphate + CDP-DG(i-13:0/a-21:0); enzyme: Phosphatidate cytidylyltransferase 2 (CDS2); EC 2.7.7.41
5. CDP-DG(i-13:0/a-21:0) + Glycerol 3-phosphate => Cytidine monophosphate + PGP(i-13:0/a-21:0); enzyme: CDP-diacylglycerol--glycerol-3-phosphate 3-phosphatidyltransferase, mitochondrial (PGS1); EC 2.7.8.5
6. PGP(i-13:0/a-21:0) + Water => PG(i-13:0/a-21:0) + Phosphate; enzyme: Phosphatidylglycerophosphatase and protein-tyrosine phosphatase 1 (PTPMT1)
7. CDP-DG(i-18:0/a-21:0) + PG(i-13:0/a-21:0) => Cytidine monophosphate + CL(i-13:0/a-21:0/i-18:0/a-21:0); enzyme: Cardiolipin synthase (CRLS1)

## Linked pathways
Glycolysis via Dihydroxyacetone phosphate

## Proteins
Phosphatidate cytidylyltransferase 2 (CDS2, O95674); Cardiolipin synthase (CRLS1, Q9UJA2); CDP-diacylglycerol--glycerol-3-phosphate 3-phosphatidyltransferase, mitochondrial (PGS1, Q32NB8); Glycerol-3-phosphate acyltransferase 1, mitochondrial (GPAM, Q9HCL2); Glycerol-3-phosphate dehydrogenase [NAD(+)], cytoplasmic (GPD1, P21695); Phosphatidylglycerophosphatase and protein-tyrosine phosphatase 1 (PTPMT1, Q8WUK0); 1-acyl-sn-glycerol-3-phosphate acyltransferase epsilon (AGPAT5, Q9NUQ2)

## Metabolites
Anteisoheneicosanoyl-CoA; CDP-DG(i-13:0/a-21:0); CDP-DG(i-18:0/a-21:0); CL(i-13:0/a-21:0/i-18:0/a-21:0); Coenzyme A; Cytidine monophosphate; Cytidine triphosphate; Dihydroxyacetone phosphate; Glycerol 3-phosphate; Hydrogen Ion; Isotridecanoyl-CoA; LPA(i-13:0/0:0); NAD; NADH; PA(i-13:0/a-21:0); PG(i-13:0/a-21:0); PGP(i-13:0/a-21:0); Phosphate; Pyrophosphate; Water

## References
PMID 16678169, PMID 21173190, PMID 22409430, PMID 18238778, PMID 16460752, PMID 24549054, PMID 7772607, PMID 14702039, PMID 17974005